Lysine biosynthesis in an organism or community that the file does not name
Subsystem of P1_F12 (Mvgnu/glyclact), a genome-scale metabolic model of an organism or community that the file does not name. It holds 3 reactions and 3 genes.
The model file names no subsystems; reactions are grouped by the subsystem or pathway that their identifiers have in BiGG, VMH, KEGG or MetaCyc, so a group may be only a fragment of its pathway.

- Acetyl-CoA + H2O + 2,3,4,5-Tetrahydrodipicolinate <-> CoA + N-Acetyl-L-2-amino-6-oxopimelate in the cytosol. L-2,3,4,5-tetrahydrodipicolinate N2-acetyltransferase (EC 2.3.1.-, 2.3.1.89), encoded by BPNFEDHH_00269.
- L-Glutamate + N-Acetyl-L-2-amino-6-oxopimelate <-> 2-Oxoglutarate + N6-Acetyl-LL-2,6-diaminoheptanedioate in the cytosol. E N-acetyl-L,L-diaminopimelate aminotransferase (EC 2.6.1.-), encoded by BPNFEDHH_00441.
- H2O + N6-Acetyl-LL-2,6-diaminoheptanedioate <-> LL-2,6-Diaminoheptanedioate + Acetate in the cytosol. N-acetyl-L,L-diaminopimelate deacetylase (EC 3.5.1.47), encoded by BPNFEDHH_01631.